A KEGG organism pathway
Organism: Saccharolobus solfataricus SARC-C (Prokaryotes > Archaea > Thermoproteota > Saccharolobus)
Genes are placed on KEGG's reference pathway by orthology. The organism may not use every step.

Genes:
* SULC_2018: 16S ribosomal RNA [K01977]
* SULC_2019: 23S ribosomal RNA [K01980]
* rrf (SULC_1109): 5S ribosomal RNA [K01985]
* SULC_1827: 30S ribosomal protein S3ae [K02984]
* SULC_1791: 30S ribosomal protein S4e [K02987]
* SULC_1433: 30S ribosomal protein S6e [K02991]
* SULC_1176: 30S ribosomal protein S8e [K02995]
* SULC_1302: 30S ribosomal protein S17e [K02962]
* SULC_1370: 30S ribosomal protein S19e [K02966]
* SULC_1454: 30S ribosomal protein S24e [K02974]
* SULC_1443: 30S ribosomal protein S25e [K02975]
* SULC_1663: 30S ribosomal protein S26e [K02976]
* SULC_2054: 30S ribosomal protein S27e [K02978]
* SULC_03260: 30S ribosomal protein S27ae [K02977]
* SULC_1248: 30S ribosomal protein S28e [K02979]
* SULC_1945: 30S ribosomal protein S30e [K02983]
* SULC_1084: 30S ribosomal protein S2 [K02967]
* SULC_1797: 30S ribosomal protein S3 [K02982]
* SULC_1091: 30S ribosomal protein S4 [K02986]
* SULC_1783: 30S ribosomal protein S5 [K02988]
* SULC_1236: 30S ribosomal protein S7 [K02992]
* SULC_1788: 30S ribosomal protein S8 [K02994]
* SULC_1086: 30S ribosomal protein S9 [K02996]
* SULC_1234: 30S ribosomal protein S10 [K02946]
* SULC_1090: 30S ribosomal protein S11 [K02948]
* SULC_1238: 30S ribosomal protein S12 [K02950]
* SULC_1092: 30S ribosomal protein S13 [K02952]
* SULC_1789: 30S ribosomal protein S14 [K02954]
* SULC_1431: 30S ribosomal protein S15 [K02956]
* SULC_1794: 30S ribosomal protein S17 [K02961]
* SULC_1799: 30S ribosomal protein S19 [K02965]
* SULC_1802: 50S ribosomal protein L4 [K02930]
* SULC_1105: 50S ribosomal protein L7ae [K02936]
* SULC_1313: 50S ribosomal protein L16 [K02866]
* SULC_1416: 50S ribosomal protein L14e [K02875]
* SULC_1824: 50S ribosomal protein L15e [K02877]
* SULC_1088: 50S ribosomal protein L18e [K02883]
* SULC_1365: 50S ribosomal protein L18a [K02944]
* SULC_1785: 50S ribosomal protein L19e [K02885]
* SULC_1833: 50S ribosomal protein L21e [K02889]
* SULC_1247: 50S ribosomal protein L24e [K02896]
* SULC_1240: 50S ribosomal protein L30e [K02908]
* SULC_1367: 50S ribosomal protein L31e [K02910]
* SULC_1786: 50S ribosomal protein L32e [K02912]
* SULC_1777: 50S ribosomal protein L34e [K02915]
* SULC_03390: 50S ribosomal protein L37e [K02922]
* SULC_1815: 50S ribosomal protein L37ae [K02921]
* SULC_1368: 50S ribosomal protein L39e [K02924]
* SULC_03225: 50S ribosomal protein L40e [K02927]
* SULC_2053: 50S ribosomal protein L44e [K02929]
* SULC_1359: 50S ribosomal protein L1 [K02863]
* SULC_1800: 50S ribosomal protein L2 [K02886]
* SULC_1803: 50S ribosomal protein L3 [K02906]
* SULC_1790: 50S ribosomal protein L5 [K02931]
* SULC_1787: 50S ribosomal protein L6 [K02933]
* SULC_1358: 50S ribosomal protein L10 [K02864]
* SULC_1360: 50S ribosomal protein L11 [K02867]
* SULC_1357: 50S ribosomal protein P1 [K02869]
* SULC_1087: 50S ribosomal protein L13 [K02871]
* SULC_1793: 50S ribosomal protein L14 [K02874]
* SULC_1781: 50S ribosomal protein L15 [K02876]
* SULC_1784: 50S ribosomal protein L18 [K02881]
* SULC_1798: 50S ribosomal protein L22 [K02890]
* SULC_1801: 50S ribosomal protein L23 [K02892]
* SULC_1792: 50S ribosomal protein L24 [K02895]
* rpmC (SULC_1796): 50S ribosomal protein L29 [K02904]
* rpmD (SULC_1782): 50S ribosomal protein L30 [K02907]

This pathway is Ribosome - Saccharolobus solfataricus SARC-C.
KEGG pathway ssof03010
Class: Genetic Information Processing > Translation
